tyrosinedegradationI in an organism or community that the file does not name
Subsystem of PlantCoreMetabolism v2.0.0 (corihart/Thesis_code), a genome-scale metabolic model of an organism or community that the file does not name. It holds 5 reactions.

1. TYROSINE-AMINOTRANSFERASE-RXN:Tyrosine aminotransferase (TYROSINE_AMINOTRANSFERASE_RXN_c), EC 2.6.1.5
   L-Tyrosine + 2-KETOGLUTARATE ⇌ 0.47 P-HYDROXY-PHENYLPYRUVATE + 0.53 H+ + L-Glutamate + 0.53 P-HYDROXY-PHENYLPYRUVATE  (cytoplasm)

2. 4-HYDROXYPHENYLPYRUVATE-DIOXYGENASE-RXN:NIL (4_HYDROXYPHENYLPYRUVATE_DIOXYGENASE_RXN_c), EC 1.13.11.27
   0.47 P-HYDROXY-PHENYLPYRUVATE + OXYGEN-MOLECULE + 0.53 P-HYDROXY-PHENYLPYRUVATE → 0.08 HOMOGENTISATE + 0.39 H+ + 0.92 Homogentisate + CARBON-DIOXIDE  (cytoplasm)

3. HOMOGENTISATE-12-DIOXYGENASE-RXN:Homogentisate 1,2-dioxygenase (HOMOGENTISATE_12_DIOXYGENASE_RXN_c), EC 1.13.11.5
   0.08 HOMOGENTISATE + OXYGEN-MOLECULE + 0.92 Homogentisate → 0.08 H+ + 4-MALEYL-ACETOACETATE  (cytoplasm)

4. MALEYLACETOACETATE-ISOMERASE-RXN:Maleylacetoacetate isomerase (MALEYLACETOACETATE_ISOMERASE_RXN_c), EC 5.2.1.2
   4-MALEYL-ACETOACETATE → 4-FUMARYL-ACETOACETATE  (cytoplasm)

5. FUMARYLACETOACETASE-RXN:Fumarylacetoacetase (FUMARYLACETOACETASE_RXN_c), EC 3.7.1.2
   H2O + 4-FUMARYL-ACETOACETATE → H+ + ACETOACETATE + Fumarate  (cytoplasm)